One subsystem of Path2Models BMID000000142358, a genome-scale metabolic model of Desulfocapsa sulfexigens (strain DSM 10523 / SB164P1): 6 reactions and 5 genes.
The model assigns no subsystems; reactions are grouped by the KEGG pathway of their KEGG reaction, so a group may be only a fragment of its pathway. Arrows are two-way because the pipeline did not curate directions.

- 2 H(+) + reduced ferredoxin + H2O + ATP + acetylene <-> oxidized ferredoxin + ADP + phosphate + ethene in the intracellular. reduced ferredoxin:acetylene oxidoreductase (ATP-hydrolysing) (EC 1.18.6.1), encoded by UWK_00333 or UWK_00336 or UWK_00337.
- H2O + (E)-1,3-dichloropropene <-> H(+) + Cl(-) + 3-chloroprop-2-en-1-ol in the intracellular. trans-1,3-Dichloropropene chlorohydrolase (EC 3.8.1.5), encoded by UWK_02996.
- H(+) + NADH(2-) + trans-3-Chloroallyl aldehyde <-> 3-chloroprop-2-en-1-ol + NAD(+) in the intracellular. trans-3-Chloro-2-propene-1-ol:NAD+ oxidoreductase (EC 1.1.1.1), encoded by UWK_01179.
- H(+) + NADH(2-) + cis-3-Chloroallyl aldehyde <-> cis-3-chloroprop-2-en-1-ol + NAD(+) in the intracellular. cis-3-chloro-2-propene-1-ol:NAD+ oxidoreductase (EC 1.1.1.1), encoded by UWK_01179.
- H2O + (Z)-1,3-dichloropropene <-> H(+) + Cl(-) + cis-3-chloroprop-2-en-1-ol in the intracellular. cis-1,3-Dichloropropene chlorohydrolase (EC 3.8.1.5), encoded by UWK_02996.
- H2O + 1,2-dichloroethane <-> H(+) + 2-chloroethanol + Cl(-) in the intracellular. 1,2-Dichloroethane halidohydrolase (EC 3.8.1.5), encoded by UWK_02996.

Genes: UWK_00333, UWK_00336, UWK_00337, UWK_02996, UWK_01179

Subsystem: Chloroalkane and chloroalkene degradation